One subsystem of Path2Models BMID000000142545, a genome-scale metabolic model of Streptococcus pneumoniae serotype 3 (strain OXC141): 12 reactions and 9 genes.
The model assigns no subsystems; reactions are grouped by the KEGG pathway of their KEGG reaction, so a group may be only a fragment of its pathway. Arrows are two-way because the pipeline did not curate directions.

reaction | equation | compartment | EC | gene rule | PMID
acetyl-CoA:acetoacetyl-CoA C-acetyltransferase (thioester-hydrolysing, carboxymethyl-forming) | H(+) + CoA + (3S)-3-hydroxy-3-methylglutaryl-CoA(5-) ⇌ acetoacetyl-CoA(4-) + H2O + acetyl-CoA(4-) | intracellular | 2.3.3.10, 4.1.3.5 | SPNOXC_15190 | -
(R)-Mevalonate:NAD+ oxidoreductase (CoA-acetylating) | 2 H(+) + 2 NADH(2-) + (3S)-3-hydroxy-3-methylglutaryl-CoA(5-) ⇌ CoA + (R)-mevalonate + 2 NAD(+) | intracellular | 1.1.1.88 | SPNOXC_15180 | -
ATP:(R)-mevalonate 5-phosphotransferase | H(+) + (R)-5-phosphonatomevalonate(3-) + ADP ⇌ ATP + (R)-mevalonate | intracellular | 2.7.1.36 | SPNOXC_03780 | -
(R)-Mevalonate:NADP+ oxidoreductase (CoA acylating) | 2 H(+) + (3S)-3-hydroxy-3-methylglutaryl-CoA(5-) + 2 NADPH ⇌ CoA + (R)-mevalonate + 2 NADP(+) | intracellular | 1.1.1.34 | SPNOXC_15180 | -
Isopentenyl-diphosphate delta3-delta2-isomerase | Dimethylallyl diphosphate ⇌ Isopentenyl diphosphate | intracellular | 5.3.3.2 | SPNOXC_03810 | -
ATP:(R)-5-diphosphomevalonate carboxy-lyase (adding ATP; isopentenyl-diphosphate-forming) | H(+) + CO(2) + ADP + Isopentenyl diphosphate + phosphate ⇌ ATP + (R)-Mevalonate-5-diphosphate | intracellular | 4.1.1.33 | SPNOXC_03790 | -
ATP:(R)-5-phosphomevalonate phosphotransferase | (R)-Mevalonate-5-diphosphate + ADP ⇌ H(+) + ATP + (R)-5-phosphonatomevalonate(3-) | intracellular | 2.7.4.2 | SPNOXC_03800 | -
GPPSYN-RXN | Dimethylallyl diphosphate + Isopentenyl diphosphate ⇌ Geranyl diphosphate + diphosphate(3-) | intracellular | 2.5.1.1, 2.5.1.10, 2.5.1.29 | SPNOXC_10800 | -
Geranyl-diphosphate:isopentenyl-diphosphate geranyltrans-transferase | Geranyl diphosphate + Isopentenyl diphosphate ⇌ diphosphate(3-) + Farnesyl diphosphate | intracellular | 2.5.1.1, 2.5.1.10, 2.5.1.29 | SPNOXC_10800 | -
(2E,6E)-farnesyl-diphosphate:isopentenyl-diphosphate cistransferase (adding 8 isopentenyl units) | Farnesyl diphosphate + 8 Isopentenyl diphosphate ⇌ 8 diphosphate(3-) + Undecaprenyl diphosphate | intracellular | 2.5.1.31 | SPNOXC_02810 | -
CTP: 2-C-Methyl-D-erythritol 4-phosphate cytidylyltransferase | H(+) + diphosphate(3-) + 4-CDP-2-C-methyl-D-erythritol(2-) ⇌ H(+) + 2-C-methyl-D-erythritol 4-phosphate(2-) + CTP(3-) | intracellular | 2.7.7.60 | SPNOXC_11360 | -
trans,trans-Farnesyl-diphosphate:isopentenyl-diphosphate farnesyltranstransferase | Farnesyl diphosphate + Isopentenyl diphosphate ⇌ diphosphate(3-) + Geranylgeranyl diphosphate | intracellular | 2.5.1.29 | SPNOXC_10800 | -

Genes: SPNOXC_15190, SPNOXC_11360, SPNOXC_03780, SPNOXC_15180, SPNOXC_03810, SPNOXC_03790, SPNOXC_03800, SPNOXC_10800, SPNOXC_02810

Subsystem: Terpenoid backbone biosynthesis